One subsystem of AGORA2 Lactobacillus paraplantarum DSM 10667, a genome-scale metabolic model of Lactobacillus paraplantarum DSM 10667, version 2.01: 8 reactions and 4 genes.
Reactions are grouped by the subsystem they have in other AGORA2 strains.

reaction | equation | compartment | EC | gene rule | PMID
2-Acetolactate pyruvate-lyase (carboxylating) | (S)-2-Acetolactate + Thiamine diphosphate <-> Hydroxy ethyl Thiamin diphosphate + Pyruvate | cytoplasm | 2.2.1.6 | FD48_RS13410 | -
pyruvatethiamin diphosphate acetaldehydetransferase | proton + Pyruvate + Thiamine diphosphate -> Carbon dioxide + Hydroxy ethyl Thiamin diphosphate | cytoplasm | 2.2.1.6 | FD48_RS13410 or (FD48_RS09070 and FD48_RS09075) | -
Isoleucine Transaminase | 2-Oxoglutarate + L-isoleucine <-> 3-methyl-2-oxopentanoate + L-glutamate | cytoplasm | 2.6.1.42 | FD48_RS11160 | -
2-oxoisovalerate dehydrogenase (acylating; 3-methyl-2-oxopentanoate) | 3-methyl-2-oxopentanoate + Coenzyme A + Nicotinamide adenine dinucleotide -> 2-methylbutanoyl-CoA(4-) + Carbon dioxide + Nicotinamide adenine dinucleotide - reduced | cytoplasm | 1.2.1.25 | - | -
Leucine Transaminase | 2-Oxoglutarate + L-leucine <-> 4-methyl-2-oxopentanoate + L-glutamate | cytoplasm | 2.6.1.42, 2.6.1.6, 2.6.1.67 | FD48_RS11160 | -
2-oxoisovalerate dehydrogenase (acylating; 4-methyl-2-oxopentaoate) | 4-methyl-2-oxopentanoate + Coenzyme A + Nicotinamide adenine dinucleotide <-> Carbon dioxide + Isovaleryl-CoA + Nicotinamide adenine dinucleotide - reduced | cytoplasm | 1.2.1.25 | - | -
Valine Transaminase | 2-Oxoglutarate + L-valine <-> 3-methyl-2-oxobutanoate + L-glutamate | cytoplasm | 2.6.1.42, 2.6.1.6 | FD48_RS11160 | -
Lipoamide synthase | S-Acetyldihydrolipoamide + Thiamine diphosphate -> Hydroxy ethyl Thiamin diphosphate + lipoamide | cytoplasm | 1.2.4.1 | FD48_RS09075 and FD48_RS09070 | -

Subsystem: Valine, leucine, and isoleucine metabolism